# Degradation of aromatic compounds - Clavibacter phaseoli
KEGG pathway cpha01220
Organism: Clavibacter phaseoli (Prokaryotes > Bacteria > Actinomycetota > Clavibacter)
The steps and any description are KEGG's general ones. This genome's genes are matched to them by orthology.
Class: Pathway map

Reactions:
* Catechol => 2-Hydroxymuconate semialdehyde. Catechol + Oxygen <=> 2-Hydroxymuconate semialdehyde (R00816, EC 1.13.11.2). Catalysed by catechol 2,3-dioxygenase: FGI33_04615.
* 4-Methylcatechol => 2-Hydroxy-5-methyl-cis,cis-muconic semialdehyde. 4-Methylcatechol + Oxygen <=> 2-Hydroxy-5-methyl-cis,cis-muconic semialdehyde (R05295, EC 1.13.11.2). Catalysed by catechol 2,3-dioxygenase: FGI33_04615.
* trans-Cinnamate => cis-3-(3-Carboxyethenyl)-3,5-cyclohexadiene-1,2-diol. trans-Cinnamate + Oxygen + NADH + H+ <=> cis-3-(3-Carboxyethenyl)-3,5-cyclohexadiene-1,2-diol + NAD+ (R06783, EC 1.14.12.19). Catalysed by 3-phenylpropionate/trans-cinnamate dioxygenase ferredoxin component: FGI33_04500.
* 2-Carboxy-2,5-dihydro-5-oxofuran-2-acetate => 2-Oxo-2,3-dihydrofuran-5-acetate. 2-Carboxy-2,5-dihydro-5-oxofuran-2-acetate <=> 2-Oxo-2,3-dihydrofuran-5-acetate + CO2 (R03470, EC 4.1.1.44). Catalysed by 4-carboxymuconolactone decarboxylase: FGI33_09450.
* 2,3-Dihydroxytoluene => 2-Hydroxy-6-keto-2,4-heptadienoate. 2,3-Dihydroxytoluene + Oxygen <=> 2-Hydroxy-6-keto-2,4-heptadienoate (R04089, EC 1.13.11.2). Catalysed by catechol 2,3-dioxygenase: FGI33_04615.
* Adipate semialdehyde => Adipate. Adipate semialdehyde + NADP+ + H2O <=> Adipate + NADPH + H+ (R05099, EC 1.2.1.4). Catalysed by NADP-dependent aldehyde dehydrogenase: FGI33_09290.
* 3-Vinylcatechol => 2-Hydroxy-6-oxoocta-2,4,7-trienoate. 3-Vinylcatechol + Oxygen <=> 2-Hydroxy-6-oxoocta-2,4,7-trienoate (R05404, EC 1.13.11.2). Catalysed by catechol 2,3-dioxygenase: FGI33_04615.
* Phenylpropanoate => cis-3-(Carboxy-ethyl)-3,5-cyclo-hexadiene-1,2-diol. Phenylpropanoate + Oxygen + NADH + H+ <=> cis-3-(Carboxy-ethyl)-3,5-cyclo-hexadiene-1,2-diol + NAD+ (R06782, EC 1.14.12.19). Catalysed by 3-phenylpropionate/trans-cinnamate dioxygenase ferredoxin component: FGI33_04500.
* 1-Hydroxymethylnaphthalene => 1-Naphthaldehyde. 1-Hydroxymethylnaphthalene + NAD+ <=> 1-Naphthaldehyde + NADH + H+ (R06917, EC 1.1.1.1). Catalysed by alcohol dehydrogenase, propanol-preferring: FGI33_06980.
* (2-Naphthyl)methanol => 2-Naphthaldehyde. (2-Naphthyl)methanol + NAD+ <=> 2-Naphthaldehyde + NADH + H+ (R06927, EC 1.1.1.1). Catalysed by alcohol dehydrogenase, propanol-preferring: FGI33_06980.
